SRR9220455.asm1 (Gibbons-Lab/2021_microbiome_course_data): Cell Envelope Biosynthesis
Organism: an organism or community that the file does not name
53 reactions and 41 genes.
The model file names no subsystems; reactions are grouped by the subsystem or pathway that their identifiers have in BiGG, VMH, KEGG or MetaCyc, so a group may be only a fragment of its pathway.

reaction | equation | compartment | EC | gene rule | PMID
3HAD80: 3-hydroxyacyl-[acyl-carrier-protein] dehydratase (n-C8:0) | (R)-3-Hydroxyoctanoyl-[acyl-carrier protein] -> H2O + Trans-Oct-2-enoyl-[acyl-carrier protein] | cytosol | 2.3.1.-, 2.3.1.85, 2.3.1.86, 4.2.1.58, 4.2.1.59, 4.2.1.61 | k141_20_61 or k141_89_351 | -
EAR80x: Enoyl-[acyl-carrier-protein] reductase (NADH) (n-C8:0) | H+ + NADH + Trans-Oct-2-enoyl-[acyl-carrier protein] -> NAD+ + Octanoyl-ACP (n-C8:0ACP) | cytosol | 2.3.1.- | k141_22_126 | -
FA80ACPHi: Fatty-acyl-ACP hydrolase | H2O + Octanoyl-ACP (n-C8:0ACP) -> Acyl carrier protein + H+ + Octanoate (n-C8:0) | cytosol | 3.1.2.21 | k141_122_145 | -
AACPS2: Acyl-[acyl-carrier-protein] synthetase  (n-C14:1) | Acyl carrier protein + ATP + Tetradecenoate (n-C14:1) -> AMP + Diphosphate + Cis-tetradec-7-enoyl-[acyl-carrier protein] (n-C14:1) | cytosol | 6.2.1.20 | k141_65_334 or (k141_65_334 and k141_70_68) | -
FA141ACPHi: Fatty-acyl-ACP hydrolase | H2O + Cis-tetradec-7-enoyl-[acyl-carrier protein] (n-C14:1) -> Acyl carrier protein + H+ + Tetradecenoate (n-C14:1) | cytosol | 3.1.2.14 | k141_122_145 | -
AACPS4: Acyl-[acyl-carrier-protein] synthetase  (n-C16:1) | Acyl carrier protein + ATP + Hexadecenoate (n-C16:1) -> AMP + Cis-hexadec-9-enoyl-[acyl-carrier protein] (n-C16:1) + Diphosphate | cytosol | - | k141_65_334 or (k141_65_334 and k141_70_68) | -
FA161ACPHi: Fatty-acyl-ACP hydrolase | H2O + Cis-hexadec-9-enoyl-[acyl-carrier protein] (n-C16:1) -> Acyl carrier protein + H+ + Hexadecenoate (n-C16:1) | cytosol | 3.1.2.14 | k141_122_145 | -
AACPS7: Acyl-[acyl-carrier-protein] synthetase  (n-C12:0) | Acyl carrier protein + ATP + Dodecanoate (n-C12:0) -> AMP + Dodecanoyl-ACP (n-C12:0ACP) + Diphosphate | cytosol | 6.2.1. | k141_65_334 or (k141_65_334 and k141_70_68) | -
FA120ACPHi: Fatty-acyl-ACP hydrolase | Dodecanoyl-ACP (n-C12:0ACP) + H2O -> Acyl carrier protein + Dodecanoate (n-C12:0) + H+ | cytosol | 3.1.2.21 | k141_122_145 | -
AACPS9: Acyl-[acyl-carrier-protein] synthetase  (n-C8:0) | Acyl carrier protein + ATP + Octanoate (n-C8:0) -> AMP + Octanoyl-ACP (n-C8:0ACP) + Diphosphate | cytosol | 6.2.1. | k141_65_334 or (k141_65_334 and k141_70_68) | -
EAR80y: Enoyl-[acyl-carrier-protein] reductase (NADPH) (n-C8:0) | H+ + NADPH + Trans-Oct-2-enoyl-[acyl-carrier protein] -> NADP+ + Octanoyl-ACP (n-C8:0ACP) | cytosol | 2.3.1.86 | k141_22_126 | -
ALAALAr: D-alanine-D-alanine ligase (reversible) | 2 D-Alanine + ATP <-> ADP + D-Alanyl-D-alanine + H+ + Phosphate | cytosol | 6.3.2.4 | k141_122_168 or k141_89_266 | -
UGMDDS: UDP-N-acetylmuramoyl-L-alanyl-D-glutamyl-meso-2,6-diaminopimeloyl-D-alanyl-D-alanine synthetase | D-Alanyl-D-alanine + ATP + UDP-N-acetylmuramoyl-L-alanyl-D-gamma-glutamyl-meso-2,6-diaminopimelate -> ADP + H+ + Phosphate + UDP-N-acetylmuramoyl-L-alanyl-D-glutamyl-meso-2,6-diaminopimeloyl-D-alanyl-D-alanine | cytosol | 6.3.2.10 | k141_89_260 | -
PAPPT3: Phospho-N-acetylmuramoyl-pentapeptide-transferase (meso-2,6-diaminopimelate) | Undecaprenyl phosphate + UDP-N-acetylmuramoyl-L-alanyl-D-glutamyl-meso-2,6-diaminopimeloyl-D-alanyl-D-alanine -> Undecaprenyl-diphospho-N-acetylmuramoyl-L-alanyl-D-glutamyl-meso-2,6-diaminopimeloyl-D-alanyl-D-alanine + UMP | cytosol | 2.7.8.13 | k141_89_261 | -
UAGPT3: UDP-N-acetylglucosamine-N-acetylmuramyl-(pentapeptide)pyrophosphoryl-undecaprenol N-acetylglucosamine transferase | UDP-N-acetyl-D-glucosamine + Undecaprenyl-diphospho-N-acetylmuramoyl-L-alanyl-D-glutamyl-meso-2,6-diaminopimeloyl-D-alanyl-D-alanine -> H+ + Undecaprenyl-diphospho-N-acetylmuramoyl-(N-acetylglucosamine)-L-ala-D-glu-meso-2,6-diaminopimeloyl-D-ala-D-ala + UDP | cytosol | 2.4.1.227 | k141_89_264 | -
ETHAAL: Ethanolamine ammonia-lyase | Ethanolamine -> Acetaldehyde + Ammonium | cytosol | 4.3.1.7 | k141_102_166 or (k141_102_165 and k141_102_166) | -
FACOAL100t2pp: Fatty-acid-CoA ligase (decanoate transport via vectoral Co-A coupling) | ATP [cytosol] + CoA [cytosol] + Decanoate (n-C10:0) [periplasm] + H+ [periplasm] -> AMP [cytosol] + Decanoyl-CoA (n-C10:0CoA) [cytosol] + H+ [cytosol] + Diphosphate [cytosol] | several | - | k141_102_13 or k141_28_167 or k141_28_268 | -
FACOAE100: Fatty-acid-CoA thioesterase (decanoate) | Decanoyl-CoA (n-C10:0CoA) + H2O -> CoA + Decanoate (n-C10:0) + H+ | cytosol | 3.1.2.2 | k141_122_95 | -
FACOAL120t2pp: Fatty-acid-CoA ligase (dodecanoate transport via vectoral Co-A coupling) | ATP [cytosol] + CoA [cytosol] + Dodecanoate (n-C12:0) [periplasm] + H+ [periplasm] -> AMP [cytosol] + Dodecanoyl-CoA (n-C12:0CoA) [cytosol] + H+ [cytosol] + Diphosphate [cytosol] | several | - | k141_102_13 or k141_28_167 or k141_28_268 | -
FACOAE120: Fatty-acid-CoA thioesterase (dodecanoate) | Dodecanoyl-CoA (n-C12:0CoA) + H2O -> CoA + Dodecanoate (n-C12:0) + H+ | cytosol | 3.1.2.2 | k141_122_95 | -
FACOAL140t2pp: Fatty-acid-CoA ligase (tetradecanoate transport via vectoral Co-A coupling) | ATP [cytosol] + CoA [cytosol] + H+ [periplasm] + Tetradecanoate (n-C14:0) [periplasm] -> AMP [cytosol] + H+ [cytosol] + Diphosphate [cytosol] + Tetradecanoyl-CoA (n-C14:0CoA) [cytosol] | several | - | k141_102_13 or k141_28_167 or k141_28_268 | -
FACOAE140: Fatty-acid-CoA thioesterase (tetradecanoate) | H2O + Tetradecanoyl-CoA (n-C14:0CoA) -> CoA + H+ + Tetradecanoate (n-C14:0) | cytosol | 3.1.2.2 | k141_122_95 | -
FACOAL141t2pp: Fatty-acid-CoA ligase (tetradecenoate transport via vectoral Co-A coupling) | ATP [cytosol] + CoA [cytosol] + H+ [periplasm] + Tetradecenoate (n-C14:1) [periplasm] -> AMP [cytosol] + H+ [cytosol] + Diphosphate [cytosol] + Tetradecenoyl-CoA (n-C14:1CoA) [cytosol] | several | - | k141_102_13 or k141_28_167 or k141_28_268 | -
FACOAE141: Fatty-acid-CoA thioesterase (tetradecenoate) | H2O + Tetradecenoyl-CoA (n-C14:1CoA) -> CoA + H+ + Tetradecenoate (n-C14:1) | cytosol | - | k141_122_95 | -
FACOAL160t2pp: Fatty-acid-CoA ligase (hexadecanoate transport via vectoral Co-A coupling) | ATP [cytosol] + CoA [cytosol] + H+ [periplasm] + Hexadecanoate (n-C16:0) [periplasm] -> AMP [cytosol] + H+ [cytosol] + Palmitoyl-CoA (n-C16:0CoA) [cytosol] + Diphosphate [cytosol] | several | - | k141_102_13 or k141_28_167 or k141_28_268 | -
FACOAE160: Fatty-acid-CoA thioesterase (hexadecanoate) | H2O + Palmitoyl-CoA (n-C16:0CoA) -> CoA + H+ + Hexadecanoate (n-C16:0) | cytosol | 3.1.2.2, 3.1.2.22 | k141_122_95 | -
FACOAL161t2pp: Fatty-acid-CoA ligase (hexadecenoate transport via vectoral Co-A coupling) | ATP [cytosol] + CoA [cytosol] + H+ [periplasm] + Hexadecenoate (n-C16:1) [periplasm] -> AMP [cytosol] + H+ [cytosol] + Hexadecenoyl-CoA (n-C16:1CoA) [cytosol] + Diphosphate [cytosol] | several | - | k141_102_13 or k141_28_167 or k141_28_268 | -
FACOAE161: Fatty-acid-CoA thioesterase (hexadecenoate) | H2O + Hexadecenoyl-CoA (n-C16:1CoA) -> CoA + H+ + Hexadecenoate (n-C16:1) | cytosol | - | k141_122_95 | -
FACOAL180t2pp: Fatty-acid-CoA ligase (octadecanoate transport via vectoral Co-A coupling) | ATP [cytosol] + CoA [cytosol] + H+ [periplasm] + Octadecanoate (n-C18:0) [periplasm] -> AMP [cytosol] + H+ [cytosol] + Diphosphate [cytosol] + Stearoyl-CoA (n-C18:0CoA) [cytosol] | several | - | k141_102_13 or k141_28_167 or k141_28_268 | -
FACOAE180: Fatty-acid-CoA thioesterase (octadecanoate) | H2O + Stearoyl-CoA (n-C18:0CoA) -> CoA + H+ + Octadecanoate (n-C18:0) | cytosol | 3.1.2.2 | k141_122_95 | -
FACOAL181t2pp: Fatty-acid-CoA ligase (octadecenoate transport via vectoral Co-A coupling) | ATP [cytosol] + CoA [cytosol] + H+ [periplasm] + Octadecenoate (n-C18:1) [periplasm] -> AMP [cytosol] + H+ [cytosol] + Octadecenoyl-CoA (n-C18:1CoA) [cytosol] + Diphosphate [cytosol] | several | - | k141_102_13 or k141_28_167 or k141_28_268 | -
FACOAE181: Fatty-acid-CoA thioesterase (octadecenoate) | H2O + Octadecenoyl-CoA (n-C18:1CoA) -> CoA + H+ + Octadecenoate (n-C18:1) | cytosol | - | k141_122_95 | -
FACOAL60t2pp: Fatty-acid-CoA ligase (hexanoate transport via vectoral Co-A coupling) | ATP [cytosol] + CoA [cytosol] + H+ [periplasm] + Hexanoate (n-C6:0) [periplasm] -> AMP [cytosol] + H+ [cytosol] + Hexanoyl-CoA (n-C6:0CoA) [cytosol] + Diphosphate [cytosol] | several | - | k141_102_13 or k141_28_167 or k141_28_268 | -
FACOAE60: Fatty-acid-CoA thioesterase (hexanoate) | H2O + Hexanoyl-CoA (n-C6:0CoA) -> CoA + H+ + Hexanoate (n-C6:0) | cytosol | - | k141_122_95 | -
FACOAL80t2pp: Fatty-acid-CoA ligase (octanoate transport via vectoral Co-A coupling) | ATP [cytosol] + CoA [cytosol] + H+ [periplasm] + Octanoate (n-C8:0) [periplasm] -> AMP [cytosol] + H+ [cytosol] + Octanoyl-CoA (n-C8:0CoA) [cytosol] + Diphosphate [cytosol] | several | - | k141_102_13 or k141_28_167 or k141_28_268 | -
FACOAE80: Fatty-acid-CoA thioesterase (octanoate) | H2O + Octanoyl-CoA (n-C8:0CoA) -> CoA + H+ + Octanoate (n-C8:0) | cytosol | - | k141_122_95 | -
G1PACT: Glucosamine-1-phosphate N-acetyltransferase | Acetyl-CoA + D-Glucosamine 1-phosphate -> N-Acetyl-D-glucosamine 1-phosphate + CoA + H+ | cytosol | 2.3.1.157, 2.3.1.4 | k141_79_26 | -
UAGDP: UDP-N-acetylglucosamine diphosphorylase | N-Acetyl-D-glucosamine 1-phosphate + H+ + UTP -> Diphosphate + UDP-N-acetyl-D-glucosamine | cytosol | 2.7.7.23 | k141_79_26 | -
UAGCVT: UDP-N-acetylglucosamine 1-carboxyvinyltransferase | Phosphoenolpyruvate + UDP-N-acetyl-D-glucosamine -> Phosphate + UDP-N-acetyl-3-O-(1-carboxyvinyl)-D-glucosamine | cytosol | 2.5.1.7 | k141_119_79 | -
UAPGR: UDP-N-acetylenolpyruvoylglucosamine reductase | H+ + NADPH + UDP-N-acetyl-3-O-(1-carboxyvinyl)-D-glucosamine -> NADP+ + UDP-N-acetylmuramate | cytosol | 1.3.1.98 | k141_65_149 or k141_81_1 | -
UAMAS: UDP-N-acetylmuramoyl-L-alanine synthetase | L-Alanine + ATP + UDP-N-acetylmuramate -> ADP + H+ + Phosphate + UDP-N-acetylmuramoyl-L-alanine | cytosol | 6.3.2.8 | k141_72_29 or k141_89_265 | -
UAMAGS: UDP-N-acetylmuramoyl-L-alanyl-D-glutamate synthetase | ATP + D-Glutamate + UDP-N-acetylmuramoyl-L-alanine -> ADP + H+ + Phosphate + UDP-N-acetylmuramoyl-L-alanyl-D-glutamate | cytosol | 6.3.2.9 | k141_89_262 | -
UAAGDS: UDP-N-acetylmuramoyl-L-alanyl-D-glutamyl-meso-2,6-diaminopimelate synthetase | Meso-2,6-Diaminoheptanedioate + ATP + UDP-N-acetylmuramoyl-L-alanyl-D-glutamate -> ADP + H+ + Phosphate + UDP-N-acetylmuramoyl-L-alanyl-D-gamma-glutamyl-meso-2,6-diaminopimelate | cytosol | 6.3.2.13 | k141_89_259 | -
GALUi: UTP-glucose-1-phosphate uridylyltransferase (irreversible) | D-Glucose 1-phosphate + H+ + UTP -> Diphosphate + UDPglucose | cytosol | 2.7.7.64, 2.7.7.9 | k141_22_71 or k141_29_9 or (k141_17_208 and k141_22_71) | -
GF6PTA: Glutamine-fructose-6-phosphate transaminase | D-Fructose 6-phosphate + L-Glutamine -> D-Glucosamine 6-phosphate + L-Glutamate | cytosol | 2.6.1.16 | k141_79_27 | -
PGAMT: Phosphoglucosamine mutase | D-Glucosamine 1-phosphate <-> D-Glucosamine 6-phosphate | cytosol | 5.4.2.10 | k141_119_92 | -
GLUR: Glutamate racemase | D-Glutamate <-> L-Glutamate | cytosol | 5.1.1.3 | k141_105_3 or k141_36_101 | -
MI1PP: Myo-inositol 1-phosphatase | H2O + 1D-myo-Inositol 1-phosphate -> Myo-Inositol + Phosphate | cytosol | 3.1.3.25 | k141_102_271 or k141_72_12 | -
UDCPDP: Undecaprenyl-diphosphatase | H2O + Undecaprenyl diphosphate -> H+ + Phosphate + Undecaprenyl phosphate | cytosol | - | k141_22_115 or k141_31_46 or k141_65_69 | -
UDCPDPex: Undecaprenyl-diphosphatase (periplasm) | H2O + Undecaprenyl diphosphate -> H+ + Phosphate + Undecaprenyl phosphate | extracellular space | - | k141_65_69 | -
GDPMNH: GDP-mannose mannosyl hydrolase | GDP-D-mannose + H2O -> GDP + H+ + D-Mannose | cytosol | - | k141_17_199 | -
GDPMNP: GDP-mannose phyrophosphatase | GDP-D-mannose + H2O -> GMP + 2 H+ + D-Mannose 1-phosphate | cytosol | 3.6.1.-, 3.6.1.21 | k141_102_200 | -
MAN1PT2: Mannose-1-phosphate guanylyltransferase (GDP) | GDP + H+ + D-Mannose 1-phosphate -> GDP-D-mannose + Phosphate | cytosol | 2.7.7.22 | k141_17_201 or k141_17_211 or k141_29_9 | -

Genes: k141_20_61, k141_89_351, k141_65_334, k141_70_68, k141_122_168, k141_89_266, k141_22_126, k141_102_166, k141_102_165, k141_122_145, k141_122_95, k141_102_13, k141_28_167, k141_28_268, k141_79_26, k141_22_71, k141_29_9, k141_17_208, k141_17_199, k141_102_200, k141_79_27, k141_105_3, k141_36_101, k141_17_201, k141_17_211, k141_102_271, k141_72_12, k141_89_261, k141_119_92, k141_89_259, k141_119_79, k141_89_264, k141_89_262, k141_72_29, k141_89_265, k141_65_149, k141_81_1, k141_22_115, k141_31_46, k141_65_69, k141_89_260